A KEGG organism pathway
Organism: Brachybacterium ginsengisoli (Prokaryotes > Bacteria > Actinomycetota > Brachybacterium) (part 3 of 6)
Projected from a reference pathway through KEGG orthologs, so not all of it need apply to this organism.

Reaction sequence 45 (genes listed for only part of it)
Step 2: Isochorismate <=> 2-Succinyl-5-enolpyruvyl-6-hydroxy-3-cyclohexene-1-carboxylate. Isochorismate + 2-Oxoglutarate <=> 2-Succinyl-5-enolpyruvyl-6-hydroxy-3-cyclohexene-1-carboxylate + CO2 (R08165, EC 2.2.1.9). Catalysed by 2-succinyl-5-enolpyruvyl-6-hydroxy-3-cyclohexene-1-carboxylate synthase: menD (CFK41_04400).
Step 3: 2-Succinyl-5-enolpyruvyl-6-hydroxy-3-cyclohexene-1-carboxylate <=> (1R,6R)-6-Hydroxy-2-succinylcyclohexa-2,4-diene-1-carboxylate. Reaction R08166. No gene is listed for this step.
Step 4: (1R,6R)-6-Hydroxy-2-succinylcyclohexa-2,4-diene-1-carboxylate <=> 2-Succinylbenzoate. 2-Succinylbenzoate + H2O <=> (1R,6R)-6-Hydroxy-2-succinylcyclohexa-2,4-diene-1-carboxylate (R04031, EC 4.2.1.113). Catalysed by o-succinylbenzoate synthase: CFK41_04395.
Step 5: 2-Succinylbenzoate <=> 2-Succinylbenzoyl-CoA. ATP + 2-Succinylbenzoate + CoA <=> AMP + Diphosphate + 2-Succinylbenzoyl-CoA (R04030, EC 6.2.1.26). Catalysed by o-succinylbenzoate---CoA ligase: CFK41_04375.
Step 6: 2-Succinylbenzoyl-CoA <=> 1,4-Dihydroxy-2-naphthoyl-CoA. 2-Succinylbenzoyl-CoA <=> 1,4-Dihydroxy-2-naphthoyl-CoA + H2O (R07263, EC 4.1.3.36). Catalysed by naphthoate synthase: CFK41_04380.
Step 7: 1,4-Dihydroxy-2-naphthoyl-CoA <=> 1,4-Dihydroxy-2-naphthoate. Reaction R07262. No gene is listed for this step.
Step 8: 1,4-Dihydroxy-2-naphthoate + all-trans-Polyprenyl diphosphate <=> Demethylmenaquinol. all-trans-Polyprenyl diphosphate + 1,4-Dihydroxy-2-naphthoate <=> Demethylmenaquinol + Diphosphate + CO2 (R10757, EC 2.5.1.74). Catalysed by 1,4-dihydroxy-2-naphthoate polyprenyltransferase: CFK41_04370.
Step 9: Demethylmenaquinol <=> Menaquinol. Demethylmenaquinol + S-Adenosyl-L-methionine <=> Menaquinol + S-Adenosyl-L-homocysteine (R09736, EC 2.1.1.163). Catalysed by demethylmenaquinone methyltransferase / 2-methoxy-6-polyprenyl-1,4-benzoquinol methylase: CFK41_10150.

Reaction sequence 46 (genes listed for only part of it)
Step 1: Phosphoenolpyruvate + D-Erythrose 4-phosphate <=> 2-Dehydro-3-deoxy-D-arabino-heptonate 7-phosphate. Phosphoenolpyruvate + D-Erythrose 4-phosphate + H2O <=> 2-Dehydro-3-deoxy-D-arabino-heptonate 7-phosphate + Orthophosphate (R01826, EC 2.5.1.54). Catalysed by 3-deoxy-7-phosphoheptulonate synthase: CFK41_09800, CFK41_14105.
Step 2: 2-Dehydro-3-deoxy-D-arabino-heptonate 7-phosphate <=> 3-Dehydroquinate. 2-Dehydro-3-deoxy-D-arabino-heptonate 7-phosphate <=> 3-Dehydroquinate + Orthophosphate (R03083, EC 4.2.3.4). Catalysed by 3-dehydroquinate synthase: CFK41_09310.
Step 3: 3-Dehydroquinate <=> 3-Dehydroshikimate. 3-Dehydroquinate <=> 3-Dehydroshikimate + H2O (R03084, EC 4.2.1.10). Catalysed by 3-dehydroquinate dehydratase I: aroD (CFK41_09305).
Step 4: 3-Dehydroshikimate <=> Shikimate. Reaction R02413. No gene is listed for this step.
Step 5: Shikimate <=> Shikimate 3-phosphate. ATP + Shikimate <=> ADP + Shikimate 3-phosphate (R02412, EC 2.7.1.71). Catalysed by shikimate kinase: CFK41_09315.
Step 6: Shikimate 3-phosphate <=> 5-O-(1-Carboxyvinyl)-3-phosphoshikimate. Phosphoenolpyruvate + Shikimate 3-phosphate <=> Orthophosphate + 5-O-(1-Carboxyvinyl)-3-phosphoshikimate (R03460, EC 2.5.1.19). Catalysed by 3-phosphoshikimate 1-carboxyvinyltransferase: aroA (CFK41_06885).
Step 7: 5-O-(1-Carboxyvinyl)-3-phosphoshikimate <=> Chorismate. 5-O-(1-Carboxyvinyl)-3-phosphoshikimate <=> Chorismate + Orthophosphate (R01714, EC 4.2.3.5). Catalysed by chorismate synthase: CFK41_09320.

Reaction sequence 47
Step 1: L-Glutamine <=> Carbamoyl phosphate. 2 ATP + L-Glutamine + HCO3- + H2O <=> 2 ADP + Orthophosphate + L-Glutamate + Carbamoyl phosphate (R00575, EC 6.3.5.5). Catalysed by carbamoyl-phosphate synthase large subunit: carB (CFK41_09520); carbamoyl-phosphate synthase small subunit: CFK41_09525.
Step 2: Carbamoyl phosphate <=> N-Carbamoyl-L-aspartate. Carbamoyl phosphate + L-Aspartate <=> Orthophosphate + N-Carbamoyl-L-aspartate (R01397, EC 2.1.3.2). Catalysed by aspartate carbamoyltransferase catalytic subunit: CFK41_09540.
Step 3: N-Carbamoyl-L-aspartate <=> (S)-Dihydroorotate. (S)-Dihydroorotate + H2O <=> N-Carbamoyl-L-aspartate (R01993, EC 3.5.2.3). Catalysed by dihydroorotase: CFK41_09535.
Step 4: (S)-Dihydroorotate <=> Orotate. (S)-Dihydroorotate + Quinone <=> Orotate + Hydroquinone (R01868, EC 1.3.5.2). Catalysed by dihydroorotate dehydrogenase: CFK41_08550.
Step 5: Orotate + 5-Phospho-alpha-D-ribose 1-diphosphate <=> Orotidine 5'-phosphate. Orotidine 5'-phosphate + Diphosphate <=> Orotate + 5-Phospho-alpha-D-ribose 1-diphosphate (R01870, EC 2.4.2.10). Catalysed by orotate phosphoribosyltransferase: CFK41_03520.
Step 6: Orotidine 5'-phosphate <=> UMP. Orotidine 5'-phosphate <=> UMP + CO2 (R00965, EC 4.1.1.23). Catalysed by orotidine-5'-phosphate decarboxylase: pyrF (CFK41_09515).

Reaction sequence 48 (genes listed for only part of it)
Step 1: D-Glucose 1-phosphate <=> ADP-glucose. ATP + D-Glucose 1-phosphate <=> Diphosphate + ADP-glucose (R00948, EC 2.7.7.27). Catalysed by glucose-1-phosphate adenylyltransferase: glgC (CFK41_08810).
Step 2: ADP-glucose <=> Amylose. Reaction R02421. No gene is listed for this step.
Step 3: Amylose <=> Starch (R02110, EC 2.4.1.18). Catalysed by 1,4-alpha-glucan branching enzyme: CFK41_07105.
Step 4: Starch <=> Maltodextrin. Starch + n H2O <=> (n+1) Maltodextrin (R11261, EC 3.2.1.68). Catalysed by isoamylase: glgX (CFK41_07115), glgX (CFK41_10035).
Step 5: Maltodextrin <=> 1-alpha-D-[(1->4)-alpha-D-Glucosyl](n-1)-alpha-D-glucopyranoside (R01824, EC 5.4.99.15). Catalysed by (1->4)-alpha-D-glucan 1-alpha-D-glucosylmutase: treY (CFK41_10040).
Step 6: 1-alpha-D-[(1->4)-alpha-D-Glucosyl](n-1)-alpha-D-glucopyranoside <=> alpha,alpha-Trehalose. 1-alpha-D-[(1->4)-alpha-D-Glucosyl](n-1)-alpha-D-glucopyranoside + H2O <=> alpha,alpha-Trehalose + Maltodextrin (R11256, EC 3.2.1.141). Catalysed by maltooligosyltrehalose trehalohydrolase: treZ (CFK41_10045).

Reaction sequence 49 (genes listed for only part of it)
Step 1: L-Valine <=> 3-Methyl-2-oxobutanoic acid. Reaction R01214 (CFK41_07260), as in step 5 of reaction sequence 3.
Step 2: 3-Methyl-2-oxobutanoic acid <=> 2-Dehydropantoate. 5,10-Methylenetetrahydrofolate + 3-Methyl-2-oxobutanoic acid + H2O <=> Tetrahydrofolate + 2-Dehydropantoate (R01226, EC 2.1.2.11). Catalysed by 3-methyl-2-oxobutanoate hydroxymethyltransferase: panB (CFK41_08460).
Step 3: 2-Dehydropantoate <=> (R)-Pantoate. Reaction R02472. No gene is listed for this step.
Step 4: New starting compound: L-Aspartate <=> beta-Alanine. L-Aspartate <=> beta-Alanine + CO2 (R00489, EC 4.1.1.11). Catalysed by aspartate 1-decarboxylase: CFK41_10630.
Step 5: (R)-Pantoate + beta-Alanine <=> Pantothenate. ATP + (R)-Pantoate + beta-Alanine <=> AMP + Diphosphate + Pantothenate (R02473, EC 6.3.2.1). Catalysed by pantoate--beta-alanine ligase: panC (CFK41_10465).

Reaction sequence 50 (genes listed for only part of it)
Step 1: Acetyl-CoA <=> Malonyl-CoA. ATP + Acetyl-CoA + HCO3- <=> ADP + Orthophosphate + Malonyl-CoA (R00742, EC 6.4.1.2). Catalysed by acetyl-CoA/propionyl-CoA/long-chain acyl-CoA carboxylase, biotin carboxylase, biotin carboxyl carrier protein: CFK41_06095.
Step 2: Malonyl-CoA <=> Malonyl-[acyl-carrier protein]. Malonyl-CoA + Acyl-carrier protein <=> CoA + Malonyl-[acyl-carrier protein] (R01626, EC 2.3.1.39). Catalysed by [acyl-carrier-protein] S-malonyltransferase: CFK41_08390.
Step 3: From the substrate of step 1: Acetyl-CoA <=> Acetyl-[acyl-carrier protein]. Reaction R01624. No gene is listed for this step.
Step 4: Acetyl-[acyl-carrier protein] + Malonyl-[acyl-carrier protein] <=> Acetoacetyl-[acp]. Acetyl-[acyl-carrier protein] + Malonyl-[acyl-carrier protein] <=> Acetoacetyl-[acp] + CO2 + Acyl-carrier protein (R04355, EC 2.3.1.179). Catalysed by 3-oxoacyl-[acyl-carrier-protein] synthase II: CFK41_08375.
  Alternative to steps 3-4: Acetyl-CoA + Malonyl-[acyl-carrier protein] <=> Acetoacetyl-[acp]. Acetyl-CoA + Malonyl-[acyl-carrier protein] <=> Acetoacetyl-[acp] + CoA + CO2 (R10707, EC 2.3.1.180). Catalysed by 3-oxoacyl-[acyl-carrier-protein] synthase III: CFK41_02835, CFK41_08385.

Reaction sequence 51 (genes listed for only part of it)
Step 1: L-Methionine <=> S-Adenosyl-L-methionine. Orthophosphate + Diphosphate + S-Adenosyl-L-methionine <=> ATP + L-Methionine + H2O (R00177, EC 2.5.1.6). Catalysed by S-adenosylmethionine synthetase: CFK41_09490.
Step 2: S-Adenosyl-L-methionine <=> S-Adenosyl-L-homocysteine. Reaction R10404. No gene is listed for this step.
Step 3: S-Adenosyl-L-homocysteine <=> S-Ribosyl-L-homocysteine. S-Adenosyl-L-homocysteine + H2O <=> S-Ribosyl-L-homocysteine + Adenine (R00194, EC 3.2.2.9). Catalysed by adenosylhomocysteine nucleosidase: mtnN (CFK41_13640).
Step 4: S-Ribosyl-L-homocysteine <=> L-Homocysteine. S-Ribosyl-L-homocysteine <=> (S)-4,5-Dihydroxypentane-2,3-dione + L-Homocysteine (R01291, EC 4.4.1.21). Catalysed by S-ribosylhomocysteine lyase: CFK41_10295.
Step 5: L-Homocysteine <=> L-Cystathionine. Reaction R10305. No gene is listed for this step.
Step 6: L-Cystathionine <=> L-Cysteine. L-Cystathionine + H2O <=> L-Cysteine + Ammonia + 2-Oxobutanoate (R01001, EC 4.4.1.1). Catalysed by cystathionine gamma-lyase: CFK41_15600.

Reaction sequence 52 (genes listed for only part of it)
Step 1: GTP <=> (8S)-3',8-Cyclo-7,8-dihydroguanosine 5'-triphosphate. GTP + S-Adenosyl-L-methionine + Reduced acceptor <=> (8S)-3',8-Cyclo-7,8-dihydroguanosine 5'-triphosphate + 5'-Deoxyadenosine + L-Methionine + Acceptor (R09394, EC 4.1.99.22). Catalysed by GTP 3',8-cyclase: CFK41_12655.
Step 2: (8S)-3',8-Cyclo-7,8-dihydroguanosine 5'-triphosphate <=> Precursor Z. (8S)-3',8-Cyclo-7,8-dihydroguanosine 5'-triphosphate + H2O <=> Precursor Z + Diphosphate (R11372, EC 4.6.1.17). Catalysed by cyclic pyranopterin monophosphate synthase: moaC (CFK41_12645).
Step 3: Precursor Z <=> Molybdopterin. Precursor Z + 2 Thiocarboxy-[sulfur-carrier protein] <=> Molybdopterin + 2 Sulfur-carrier protein (R09395, EC 2.8.1.12). Catalysed by molybdopterin synthase catalytic subunit: CFK41_12635.
Step 4: Molybdopterin <=> Adenylated molybdopterin. Reaction R09726. No gene is listed for this step.
Step 5: Adenylated molybdopterin <=> Molybdoenzyme molybdenum cofactor. Adenylated molybdopterin + Molybdate <=> Molybdoenzyme molybdenum cofactor + AMP + H2O (R09735, EC 2.10.1.1). Catalysed by molybdopterin molybdotransferase: CFK41_12650, CFK41_12695.

Reaction sequence 53 (genes listed for only part of it)
Step 1: AMP <=> IMP. Reaction R00181. No gene is listed for this step.
Step 2: IMP <=> Inosine. IMP + H2O <=> Inosine + Orthophosphate (R01126, EC 3.1.3.5). Catalysed by 5'-nucleotidase: CFK41_02750, CFK41_02755; 5'-nucleotidase: CFK41_09335.
Step 3: From the substrate of step 1: AMP <=> Adenosine. AMP + H2O <=> Adenosine + Orthophosphate (R00183, EC 3.1.3.5). Catalysed by 5'-nucleotidase: CFK41_02750, CFK41_02755; 5'-nucleotidase: CFK41_09335.
Step 4: Adenosine <=> Inosine. Adenosine + H2O <=> Inosine + Ammonia (R01560, EC 3.5.4.4). Catalysed by adenosine deaminase: CFK41_02275, CFK41_04465; purine-nucleoside/S-methyl-5'-thioadenosine phosphorylase / adenosine deaminase: CFK41_11470.
Step 5: Inosine <=> Hypoxanthine. Inosine + Orthophosphate <=> Hypoxanthine + alpha-D-Ribose 1-phosphate (R01863, EC 2.4.2.1). Catalysed by purine-nucleoside phosphorylase: CFK41_06085; purine-nucleoside phosphorylase: deoD (CFK41_10715); purine-nucleoside/S-methyl-5'-thioadenosine phosphorylase / adenosine deaminase: CFK41_11470.
Step 6: Hypoxanthine <=> Xanthine. Reaction R01768 or R01769. No gene is listed for this step.
Step 7: Xanthine <=> Urate. Reaction R02103 or R02107. No gene is listed for this step.

Reaction sequence 54 (genes listed for only part of it)
Step 1: Glycine + NAD+ <=> ADP-5-ethyl-4-methylthiazole-2-carboxylate. Reaction R12026. No gene is listed for this step.
Step 2: ADP-5-ethyl-4-methylthiazole-2-carboxylate <=> 2-(2-Carboxy-4-methylthiazol-5-yl)ethyl phosphate. Reaction R10711. No gene is listed for this step.
Step 3: New starting compound: Aminoimidazole ribotide <=> 4-Amino-2-methyl-5-(phosphooxymethyl)pyrimidine. Aminoimidazole ribotide + S-Adenosyl-L-methionine <=> 4-Amino-2-methyl-5-(phosphooxymethyl)pyrimidine + 5'-Deoxyadenosine + L-Methionine + Formate + CO (R03472, EC 4.1.99.17). Catalysed by phosphomethylpyrimidine synthase: CFK41_07775.
Step 4: 4-Amino-2-methyl-5-(phosphooxymethyl)pyrimidine <=> 4-Amino-5-hydroxymethyl-2-methylpyrimidine diphosphate. Reaction R04509 (thiD, CFK41_12855), as in step 3 of reaction sequence 29.
Step 5: 4-Amino-5-hydroxymethyl-2-methylpyrimidine diphosphate + 2-(2-Carboxy-4-methylthiazol-5-yl)ethyl phosphate <=> Thiamin monophosphate. 4-Amino-5-hydroxymethyl-2-methylpyrimidine diphosphate + 2-(2-Carboxy-4-methylthiazol-5-yl)ethyl phosphate <=> Thiamin monophosphate + Diphosphate + CO2 (R10712, EC 2.5.1.3). Catalysed by thiamine-phosphate pyrophosphorylase: CFK41_02800.
Step 6: Thiamin monophosphate <=> Thiamin diphosphate. ATP + Thiamin monophosphate <=> ADP + Thiamin diphosphate (R00617, EC 2.7.4.16). Catalysed by thiamine-monophosphate kinase: thiL (CFK41_07395).

Reaction sequence 55 (genes listed for only part of it)
Step 1: Decaprenol phosphate + UDP-N-acetyl-D-glucosamine <=> GlcNAc-pyrophosphoryldecaprenol. UDP-N-acetyl-D-glucosamine + Decaprenol phosphate <=> UMP + GlcNAc-pyrophosphoryldecaprenol (R12075, EC 2.7.8.35). Catalysed by UDP-GlcNAc:undecaprenyl-phosphate/decaprenyl-phosphate GlcNAc-1-phosphate transferase: CFK41_07025.
Step 2: GlcNAc-pyrophosphoryldecaprenol + dTDP-L-rhamnose <=> Rhamnosyl-N-acetyl-glucosaminyl-decaprenyl diphosphate. Reaction R12077. No gene is listed for this step.
Step 3: Rhamnosyl-N-acetyl-glucosaminyl-decaprenyl diphosphate + UDP-alpha-D-galactofuranose <=> Glycolipid 3. UDP-alpha-D-galactofuranose + Rhamnosyl-N-acetyl-glucosaminyl-decaprenyl diphosphate <=> UDP + Glycolipid 3 (R12078, EC 2.4.1.287). Catalysed by rhamnopyranosyl-N-acetylglucosaminyl-diphospho-decaprenol beta-1,3/1,4-galactofuranosyltransferase: CFK41_06220.
Step 4: Glycolipid 3 <=> Glycolipid 4. UDP-alpha-D-galactofuranose + Glycolipid 3 <=> UDP + Glycolipid 4 (R12079, EC 2.4.1.287). Catalysed by rhamnopyranosyl-N-acetylglucosaminyl-diphospho-decaprenol beta-1,3/1,4-galactofuranosyltransferase: CFK41_06220.
Step 5: Glycolipid 4 <=> Glycolipid 5. UDP-alpha-D-galactofuranose + Glycolipid 4 <=> UDP + Glycolipid 5 (R12080, EC 2.4.1.288). Catalysed by galactofuranosylgalactofuranosylrhamnosyl-N-acetylglucosaminyl-diphospho-decaprenol beta-1,5/1,6-galactofuranosyltransferase: CFK41_03335, CFK41_06235.

Reaction sequence 56
Step 1: Chorismate <=> Prephenate (R01715, EC 5.4.99.5). Catalysed by chorismate mutase: CFK41_12135.
Step 2: Prephenate <=> Phenylpyruvate. Prephenate <=> Phenylpyruvate + H2O + CO2 (R01373, EC 4.2.1.51). Catalysed by prephenate dehydratase: CFK41_13490.
Step 3: Phenylpyruvate <=> L-Phenylalanine. L-Phenylalanine + 2-Oxoglutarate <=> Phenylpyruvate + L-Glutamate (R00694, EC 2.6.1.1, 2.6.1.9). Catalysed by aspartate aminotransferase: CFK41_04470; histidinol-phosphate aminotransferase: CFK41_03655, CFK41_05640.

Reaction sequence 57
Step 1: Chorismate <=> Prephenate. Reaction R01715 (CFK41_12135), as in step 1 of reaction sequence 56.
Step 2: Prephenate <=> 3-(4-Hydroxyphenyl)pyruvate. Prephenate + NAD+ <=> 3-(4-Hydroxyphenyl)pyruvate + CO2 + NADH + H+ (R01728, EC 1.3.1.12). Catalysed by prephenate dehydrogenase: CFK41_09165.
Step 3: 3-(4-Hydroxyphenyl)pyruvate <=> L-Tyrosine. L-Tyrosine + 2-Oxoglutarate <=> 3-(4-Hydroxyphenyl)pyruvate + L-Glutamate (R00734, EC 2.6.1.1, 2.6.1.9). Catalysed by aspartate aminotransferase: CFK41_04470; histidinol-phosphate aminotransferase: CFK41_03655, CFK41_05640.

Reaction sequence 58 (genes listed for only part of it)
Step 1: Pyruvate <=> (R)-2-Methylmalate. Reaction R07399. No gene is listed for this step.
Step 2: (R)-2-Methylmalate <=> 2-Methylmaleate. (R)-2-Methylmalate <=> 2-Methylmaleate + H2O (R03896, EC 4.2.1.35). Catalysed by 3-isopropylmalate/(R)-2-methylmalate dehydratase large subunit: leuC; 3-isopropylmalate/(R)-2-methylmalate dehydratase small subunit: leuD.
Step 3: 2-Methylmaleate <=> D-erythro-3-Methylmalate. 2-Methylmaleate + H2O <=> D-erythro-3-Methylmalate (R03898, EC 4.2.1.35). Catalysed by 3-isopropylmalate/(R)-2-methylmalate dehydratase large subunit: leuC; 3-isopropylmalate/(R)-2-methylmalate dehydratase small subunit: leuD.
Step 4: D-erythro-3-Methylmalate <=> 2-Oxobutanoate. 2-Oxobutanoate + CO2 + NADH + H+ <=> D-erythro-3-Methylmalate + NAD+ (R00994, EC 1.1.1.85). Catalysed by 3-isopropylmalate dehydrogenase: CFK41_07255.

Reaction sequence 59 (genes listed for only part of it)
Step 1: D-Galactose <=> alpha-D-Galactose (R10619, EC 5.1.3.3). Catalysed by aldose 1-epimerase: CFK41_10445.
Step 2: alpha-D-Galactose <=> alpha-D-Galactose 1-phosphate. ATP + alpha-D-Galactose <=> ADP + alpha-D-Galactose 1-phosphate (R01092, EC 2.7.1.6). Catalysed by galactokinase: galK (CFK41_04460).
Step 3: alpha-D-Galactose 1-phosphate + UDP-glucose <=> UDP-alpha-D-galactose + D-Glucose 1-phosphate. Reaction R00955. No gene is listed for this step.
Step 4: UDP-alpha-D-galactose <=> UDP-glucose. Reaction R00291 (CFK41_09385, galE), as in step 1 of reaction sequence 38.

Reaction sequence 60
Step 1: Starch <=> D-Glucose 1-phosphate. Starch + Orthophosphate <=> Amylose + D-Glucose 1-phosphate (R02111, EC 2.4.1.1). Catalysed by glycogen phosphorylase: CFK41_11165; 4-alpha-glucanotransferase: malQ (CFK41_10290).
Step 2: D-Glucose 1-phosphate <=> D-Glucose 6-phosphate (R08639, EC 5.4.2.2). Catalysed by phosphoglucomutase: CFK41_13255.

Reaction sequence 61 (genes listed for only part of it)
Step 1: GMP <=> Guanosine. GMP + H2O <=> Guanosine + Orthophosphate (R01227, EC 3.1.3.5). Catalysed by 5'-nucleotidase: CFK41_02750, CFK41_02755; 5'-nucleotidase: CFK41_09335.
Step 2: Guanosine <=> Guanine. Guanosine + Orthophosphate <=> Guanine + alpha-D-Ribose 1-phosphate (R02147, EC 2.4.2.1). Catalysed by purine-nucleoside phosphorylase: CFK41_06085; purine-nucleoside phosphorylase: deoD; purine-nucleoside/S-methyl-5'-thioadenosine phosphorylase / adenosine deaminase: CFK41_11470.
Step 3: Guanine <=> Xanthine. Reaction R01676. No gene is listed for this step.
Step 4: Xanthine <=> Urate. Reaction R02103 or R02107. No gene is listed for this step.

Further reactions
  Acetoacetyl-[acp] <=> (3R)-3-Hydroxybutanoyl-[acyl-carrier protein]. (3R)-3-Hydroxybutanoyl-[acyl-carrier protein] + NADP+ <=> Acetoacetyl-[acp] + NADPH + H+ (R04533, EC 1.1.1.100). Catalysed by 3-oxoacyl-[acyl-carrier protein] reductase: CFK41_00725, CFK41_03320, CFK41_04790, CFK41_06655, CFK41_08795, CFK41_14125, CFK41_14530, CFK41_17120.
  Butyryl-[acp] + Malonyl-[acyl-carrier protein] <=> 3-Oxohexanoyl-[acp]. Butyryl-[acp] + Malonyl-[acyl-carrier protein] <=> 3-Oxohexanoyl-[acp] + CO2 + Acyl-carrier protein (R04952, EC 2.3.1.179). Catalysed by 3-oxoacyl-[acyl-carrier-protein] synthase II: CFK41_08375.
  3-Oxohexanoyl-[acp] <=> (3R)-3-Hydroxyhexanoyl-[acyl-carrier protein]. (3R)-3-Hydroxyhexanoyl-[acyl-carrier protein] + NADP+ <=> 3-Oxohexanoyl-[acp] + NADPH + H+ (R04953, EC 1.1.1.100). Catalysed by 3-oxoacyl-[acyl-carrier protein] reductase: CFK41_00725, CFK41_03320, CFK41_04790, CFK41_06655, CFK41_08795, CFK41_14125, CFK41_14530, CFK41_17120.
  Hexanoyl-[acp] + Malonyl-[acyl-carrier protein] <=> 3-Oxooctanoyl-[acp]. Hexanoyl-[acp] + Malonyl-[acyl-carrier protein] <=> 3-Oxooctanoyl-[acp] + CO2 + Acyl-carrier protein (R04957, EC 2.3.1.179). Catalysed by 3-oxoacyl-[acyl-carrier-protein] synthase II: CFK41_08375.
  3-Oxooctanoyl-[acp] <=> (3R)-3-Hydroxyoctanoyl-[acyl-carrier protein]. (3R)-3-Hydroxyoctanoyl-[acyl-carrier protein] + NADP+ <=> 3-Oxooctanoyl-[acp] + NADPH + H+ (R04536, EC 1.1.1.100). Catalysed by 3-oxoacyl-[acyl-carrier protein] reductase: CFK41_00725, CFK41_03320, CFK41_04790, CFK41_06655, CFK41_08795, CFK41_14125, CFK41_14530, CFK41_17120.
  Octanoyl-[acp] + Malonyl-[acyl-carrier protein] <=> 3-Oxodecanoyl-[acp]. Octanoyl-[acp] + Malonyl-[acyl-carrier protein] <=> 3-Oxodecanoyl-[acp] + CO2 + Acyl-carrier protein (R04960, EC 2.3.1.179). Catalysed by 3-oxoacyl-[acyl-carrier-protein] synthase II: CFK41_08375.
  3-Oxodecanoyl-[acp] <=> (3R)-3-Hydroxydecanoyl-[acyl-carrier protein]. (3R)-3-Hydroxydecanoyl-[acyl-carrier protein] + NADP+ <=> 3-Oxodecanoyl-[acp] + NADPH (R04534, EC 1.1.1.100). Catalysed by 3-oxoacyl-[acyl-carrier protein] reductase: CFK41_00725, CFK41_03320, CFK41_04790, CFK41_06655, CFK41_08795, CFK41_14125, CFK41_14530, CFK41_17120.
  Decanoyl-[acp] + Malonyl-[acyl-carrier protein] <=> 3-Oxododecanoyl-[acp]. Decanoyl-[acp] + Malonyl-[acyl-carrier protein] <=> 3-Oxododecanoyl-[acp] + CO2 + Acyl-carrier protein (R04963, EC 2.3.1.179). Catalysed by 3-oxoacyl-[acyl-carrier-protein] synthase II: CFK41_08375.
  3-Oxododecanoyl-[acp] <=> (3R)-3-Hydroxydodecanoyl-[acyl-carrier protein]. (3R)-3-Hydroxydodecanoyl-[acyl-carrier protein] + NADP+ <=> 3-Oxododecanoyl-[acp] + NADPH + H+ (R04964, EC 1.1.1.100). Catalysed by 3-oxoacyl-[acyl-carrier protein] reductase: CFK41_00725, CFK41_03320, CFK41_04790, CFK41_06655, CFK41_08795, CFK41_14125, CFK41_14530, CFK41_17120.
  Dodecanoyl-[acyl-carrier protein] + Malonyl-[acyl-carrier protein] <=> 3-Oxotetradecanoyl-[acp]. Dodecanoyl-[acyl-carrier protein] + Malonyl-[acyl-carrier protein] <=> 3-Oxotetradecanoyl-[acp] + CO2 + Acyl-carrier protein (R04726, EC 2.3.1.179). Catalysed by 3-oxoacyl-[acyl-carrier-protein] synthase II: CFK41_08375.
  3-Oxotetradecanoyl-[acp] <=> (3R)-3-Hydroxytetradecanoyl-[acyl-carrier protein]. (3R)-3-Hydroxytetradecanoyl-[acyl-carrier protein] + NADP+ <=> 3-Oxotetradecanoyl-[acp] + NADPH + H+ (R04566, EC 1.1.1.100). Catalysed by 3-oxoacyl-[acyl-carrier protein] reductase: CFK41_00725, CFK41_03320, CFK41_04790, CFK41_06655, CFK41_08795, CFK41_14125, CFK41_14530, CFK41_17120.
  Tetradecanoyl-[acp] + Malonyl-[acyl-carrier protein] <=> 3-Oxohexadecanoyl-[acp]. Tetradecanoyl-[acp] + Malonyl-[acyl-carrier protein] <=> 3-Oxohexadecanoyl-[acp] + CO2 + Acyl-carrier protein (R04968, EC 2.3.1.179). Catalysed by 3-oxoacyl-[acyl-carrier-protein] synthase II: CFK41_08375.
  3-Oxohexadecanoyl-[acp] <=> (3R)-3-Hydroxypalmitoyl-[acyl-carrier protein]. (3R)-3-Hydroxypalmitoyl-[acyl-carrier protein] + NADP+ <=> 3-Oxohexadecanoyl-[acp] + NADPH + H+ (R04543, EC 1.1.1.100). Catalysed by 3-oxoacyl-[acyl-carrier protein] reductase: CFK41_00725, CFK41_03320, CFK41_04790, CFK41_06655, CFK41_08795, CFK41_14125, CFK41_14530, CFK41_17120.
  Palmitoyl-CoA <=> trans-Hexadec-2-enoyl-CoA. Palmitoyl-CoA + FAD <=> trans-Hexadec-2-enoyl-CoA + FADH2 (R01279, EC 1.3.3.6). Catalysed by acyl-CoA oxidase: CFK41_04775.
  Tetradecanoyl-CoA <=> trans-Tetradec-2-enoyl-CoA. Tetradecanoyl-CoA + FAD <=> trans-Tetradec-2-enoyl-CoA + FADH2 (R03990, EC 1.3.3.6). Catalysed by acyl-CoA oxidase: CFK41_04775.
  Lauroyl-CoA <=> 2-trans-Dodecenoyl-CoA. Lauroyl-CoA + FAD <=> 2-trans-Dodecenoyl-CoA + FADH2 (R03857, EC 1.3.3.6). Catalysed by acyl-CoA oxidase: CFK41_04775.
  Decanoyl-CoA <=> trans-Dec-2-enoyl-CoA. Decanoyl-CoA + FAD <=> trans-Dec-2-enoyl-CoA + FADH2 (R04754, EC 1.3.3.6). Catalysed by acyl-CoA oxidase: CFK41_04775.
  Octanoyl-CoA <=> trans-Oct-2-enoyl-CoA. Octanoyl-CoA + FAD <=> trans-Oct-2-enoyl-CoA + FADH2 (R03777, EC 1.3.3.6). Catalysed by acyl-CoA oxidase: CFK41_04775.
  Hexanoyl-CoA <=> trans-Hex-2-enoyl-CoA. Hexanoyl-CoA + FAD <=> trans-Hex-2-enoyl-CoA + FADH2 (R04751, EC 1.3.3.6). Catalysed by acyl-CoA oxidase: CFK41_04775.
  3-Oxohexanoyl-CoA <=> Butanoyl-CoA + Acetyl-CoA. Acetyl-CoA + Butanoyl-CoA <=> CoA + 3-Oxohexanoyl-CoA (R01177, EC 2.3.1.9). Catalysed by acetyl-CoA C-acetyltransferase: CFK41_00940, CFK41_04785.
  Butanoyl-CoA <=> Crotonoyl-CoA. Butanoyl-CoA + FAD <=> FADH2 + Crotonoyl-CoA (R01175, EC 1.3.3.6). Catalysed by acyl-CoA oxidase: CFK41_04775.
  Acetoacetyl-CoA <=> Acetyl-CoA. 2 Acetyl-CoA <=> CoA + Acetoacetyl-CoA (R00238, EC 2.3.1.9). Catalysed by acetyl-CoA C-acetyltransferase: CFK41_00940, CFK41_04785.
  Propenoyl-CoA <=> Propanoyl-CoA. Propanoyl-CoA + NADP+ <=> Propenoyl-CoA + NADPH + H+ (R00919, EC 1.3.1.-). Catalysed by acrylyl-CoA reductase (NADPH): CFK41_13455.
  Propanoyl-CoA <=> (S)-Methylmalonyl-CoA. ATP + Propanoyl-CoA + HCO3- <=> ADP + Orthophosphate + (S)-Methylmalonyl-CoA (R01859, EC 6.4.1.3). Catalysed by propionyl-CoA carboxylase beta subunit: CFK41_06115; acetyl-CoA/propionyl-CoA/long-chain acyl-CoA carboxylase, biotin carboxylase, biotin carboxyl carrier protein: CFK41_06095.
  Catechol <=> 2-Hydroxymuconate semialdehyde. Catechol + Oxygen <=> 2-Hydroxymuconate semialdehyde (R00816, EC 1.13.11.2). Catalysed by catechol 2,3-dioxygenase: CFK41_16215.
  4-Methylcatechol <=> 2-Hydroxy-5-methyl-cis,cis-muconic semialdehyde. 4-Methylcatechol + Oxygen <=> 2-Hydroxy-5-methyl-cis,cis-muconic semialdehyde (R05295, EC 1.13.11.2). Catalysed by catechol 2,3-dioxygenase: CFK41_16215.
  OPC8-CoA <=> trans-2-Enoyl-OPC8-CoA. OPC8-CoA + FAD <=> trans-2-Enoyl-OPC8-CoA + FADH2 (R07888, EC 1.3.3.6). Catalysed by acyl-CoA oxidase: CFK41_04775.
  OPC6-CoA <=> trans-2-Enoyl-OPC6-CoA. OPC6-CoA + FAD <=> trans-2-Enoyl-OPC6-CoA + FADH2 (R07892, EC 1.3.3.6). Catalysed by acyl-CoA oxidase: CFK41_04775.
  OPC4-CoA <=> trans-2-Enoyl-OPC4-CoA. OPC4-CoA + FAD <=> trans-2-Enoyl-OPC4-CoA + FADH2 (R07896, EC 1.3.3.6). Catalysed by acyl-CoA oxidase: CFK41_04775.
  2-Oxoglutarate <=> L-Glutamate. L-Glutamate + NADP+ + H2O <=> 2-Oxoglutarate + Ammonia + NADPH + H+ (R00248, EC 1.4.1.13, 1.4.1.4). Catalysed by glutamate dehydrogenase (NADP+): CFK41_00610; glutamate synthase (NADPH) large chain: CFK41_09440; glutamate synthase (NADPH) small chain: gltD (CFK41_09435).
  D-Erythrose 4-phosphate + Glycerone phosphate <=> Sedoheptulose 1,7-bisphosphate. Sedoheptulose 1,7-bisphosphate <=> Glycerone phosphate + D-Erythrose 4-phosphate (R01829, EC 4.1.2.13). Catalysed by fructose-bisphosphate aldolase, class II: CFK41_03540.
  5'-Methylthioadenosine <=> 5-Methylthio-D-ribose. 5'-Methylthioadenosine + H2O <=> Adenine + 5-Methylthio-D-ribose (R01401, EC 3.2.2.9). Catalysed by adenosylhomocysteine nucleosidase: mtnN.
  5'-Methylthioadenosine <=> S-Methyl-5-thio-D-ribose 1-phosphate. 5'-Methylthioadenosine + Orthophosphate <=> Adenine + S-Methyl-5-thio-D-ribose 1-phosphate (R01402, EC 2.4.2.28). Catalysed by purine-nucleoside/S-methyl-5'-thioadenosine phosphorylase / adenosine deaminase: CFK41_11470.
  Uroporphyrinogen III <=> Precorrin 2. 2 S-Adenosyl-L-methionine + Uroporphyrinogen III <=> 2 S-Adenosyl-L-homocysteine + Precorrin 2 (R03194, EC 2.1.1.107). Catalysed by uroporphyrin-III C-methyltransferase: cobA (CFK41_16675).
  Geranylgeranyl diphosphate <=> Prephytoene diphosphate. 2 Geranylgeranyl diphosphate <=> Diphosphate + Prephytoene diphosphate (R02065, EC 2.5.1.32). Catalysed by 15-cis-phytoene synthase: CFK41_14915.
  Prephytoene diphosphate <=> 15-cis-Phytoene. Prephytoene diphosphate <=> Diphosphate + 15-cis-Phytoene (R04218, EC 2.5.1.32). Catalysed by 15-cis-phytoene synthase: CFK41_14915.
  Dolichyl phosphate D-mannose + [Protein]-L-serine <=> (Man)1 (Ser/Thr)1. Dolichyl phosphate D-mannose + [Protein]-L-serine <=> Dolichyl phosphate + G13027 (R07620, EC 2.4.1.109). Catalysed by dolichyl-phosphate-mannose-protein mannosyltransferase: CFK41_10280.
  5-Oxopentanoate <=> Glutarate. 5-Oxopentanoate + NAD+ + H2O <=> Glutarate + NADH + H+ (R02401, EC 1.2.1.20). Catalysed by succinate-semialdehyde dehydrogenase / glutarate-semialdehyde dehydrogenase: CFK41_02790, CFK41_09085.
  Glutaryl-CoA <=> Crotonoyl-CoA. Glutaryl-CoA + Electron-transferring flavoprotein <=> Crotonoyl-CoA + Reduced electron-transferring flavoprotein + CO2 (R02488, EC 1.3.8.6). Catalysed by glutaryl-CoA dehydrogenase: CFK41_00945.
  L-2-Aminoadipate <=> 2-Oxoadipate. L-2-Aminoadipate + 2-Oxoglutarate <=> 2-Oxoadipate + L-Glutamate (R01939, EC 2.6.1.39). Catalysed by 2-aminoadipate transaminase: CFK41_12190, CFK41_13030.
  D-Glycerate <=> 2-Phospho-D-glycerate. D-Glycerate + ATP <=> 2-Phospho-D-glycerate + ADP (R08572, EC 2.7.1.165). Catalysed by glycerate 2-kinase: CFK41_05020, CFK41_06485.
  2-Phosphoglycolate <=> Glycolate. 2-Phosphoglycolate + H2O <=> Glycolate + Orthophosphate (R01334, EC 3.1.3.18). Catalysed by phosphoglycolate phosphatase: CFK41_12475.
  Glycolate + Oxygen <=> Glyoxylate + Hydrogen peroxide (R00475, EC 1.1.3.15). Catalysed by glycolate dehydrogenase FAD-linked subunit: CFK41_13025.
  Glyoxylate + L-Glutamate <=> 2-Oxoglutarate + Glycine. Glycine + 2-Oxoglutarate <=> Glyoxylate + L-Glutamate (R00372, EC 2.6.1.-). Catalysed by 2-aminoadipate transaminase: CFK41_12190, CFK41_13030.
  Glyoxylate <=> Glycine. L-Alanine + Glyoxylate <=> Pyruvate + Glycine (R00369, EC 2.6.1.-). Catalysed by 2-aminoadipate transaminase: CFK41_12190, CFK41_13030.
  Malonyl-[acp] methyl ester <=> 3-Ketoglutaryl-[acp] methyl ester. Malonyl-[acp] methyl ester + Malonyl-[acyl-carrier protein] <=> 3-Ketoglutaryl-[acp] methyl ester + CO2 + Acyl-carrier protein (R10115, EC 2.3.1.179). Catalysed by 3-oxoacyl-[acyl-carrier-protein] synthase II: CFK41_08375.
  3-Ketoglutaryl-[acp] methyl ester <=> 3-Hydroxyglutaryl-[acp] methyl ester. 3-Ketoglutaryl-[acp] methyl ester + NADPH + H+ <=> 3-Hydroxyglutaryl-[acp] methyl ester + NADP+ (R10116, EC 1.1.1.100). Catalysed by 3-oxoacyl-[acyl-carrier protein] reductase: CFK41_00725, CFK41_03320, CFK41_04790, CFK41_06655, CFK41_08795, CFK41_14125, CFK41_14530, CFK41_17120.
  Glutaryl-[acp] methyl ester <=> 3-Ketopimeloyl-[acp] methyl ester. Glutaryl-[acp] methyl ester + Malonyl-[acyl-carrier protein] <=> 3-Ketopimeloyl-[acp] methyl ester + CO2 + Acyl-carrier protein (R10119, EC 2.3.1.179). Catalysed by 3-oxoacyl-[acyl-carrier-protein] synthase II: CFK41_08375.
  3-Ketopimeloyl-[acp] methyl ester <=> 3-Hydroxypimeloyl-[acp] methyl ester. 3-Ketopimeloyl-[acp] methyl ester + NADPH + H+ <=> 3-Hydroxypimeloyl-[acp] methyl ester + NADP+ (R10120, EC 1.1.1.100). Catalysed by 3-oxoacyl-[acyl-carrier protein] reductase: CFK41_00725, CFK41_03320, CFK41_04790, CFK41_06655, CFK41_08795, CFK41_14125, CFK41_14530, CFK41_17120.
  2-Methoxy-6-all-trans-polyprenyl-1,4-benzoquinol <=> 5-Methoxy-2-methyl-3-(all-trans-polyprenyl)benzene-1,4-diol. S-Adenosyl-L-methionine + 2-Methoxy-6-all-trans-polyprenyl-1,4-benzoquinol <=> S-Adenosyl-L-homocysteine + 5-Methoxy-2-methyl-3-(all-trans-polyprenyl)benzene-1,4-diol (R09737, EC 2.1.1.201). Catalysed by demethylmenaquinone methyltransferase / 2-methoxy-6-polyprenyl-1,4-benzoquinol methylase: CFK41_10150.
  UDP-glucose <=> UDP-glucuronate. UDP-glucose + H2O + 2 NAD+ <=> UDP-glucuronate + 2 NADH + 2 H+ (R00286, EC 1.1.1.22). Catalysed by UDPglucose 6-dehydrogenase: CFK41_16205.
  Xylitol <=> D-Xylulose. Xylitol + NAD+ <=> D-Xylulose + NADH + H+ (R01896, EC 1.1.1.9). Catalysed by D-xylulose reductase: CFK41_08865.
  D-Xylulose <=> D-Xylulose 5-phosphate. ATP + D-Xylulose <=> ADP + D-Xylulose 5-phosphate (R01639, EC 2.7.1.17). Catalysed by xylulokinase: CFK41_01180, CFK41_14220, xylB (CFK41_16370).
  trans-Cinnamate <=> cis-3-(3-Carboxyethenyl)-3,5-cyclohexadiene-1,2-diol. trans-Cinnamate + Oxygen + NADH + H+ <=> cis-3-(3-Carboxyethenyl)-3,5-cyclohexadiene-1,2-diol + NAD+ (R06783, EC 1.14.12.19). Catalysed by 3-phenylpropionate/trans-cinnamate dioxygenase ferredoxin reductase component: CFK41_15380; 3-phenylpropionate/trans-cinnamate dioxygenase ferredoxin component: CFK41_09585.
  (3S)-3-Hydroxyadipyl-CoA <=> 3-Oxoadipyl-CoA. (3S)-3-Hydroxyadipyl-CoA + NAD+ <=> 3-Oxoadipyl-CoA + NADH + H+ (R06941, EC 1.1.1.157). Catalysed by 3-hydroxybutyryl-CoA dehydrogenase: CFK41_17115.

Name of this pathway: Metabolic pathways - Brachybacterium ginsengisoli
KEGG pathway bgg01100
